AGORA2 Escherichia coli P0302293 6: Galactose metabolism
Organism: Escherichia coli P0302293 6
11 reactions and 11 genes.

reaction | equation | compartment | EC | gene rule | PMID
GALCTND: galactonate dehydratase | D-Galactonate → 2-Dehydro-3-deoxy-D-galactonate + H2O | cytosol | 4.2.1.6 | ECP03022936_RS04970 | -
DDGALK: 2-dehydro-3-deoxygalactonokinase | 2-Dehydro-3-deoxy-D-galactonate + ATP → 2-Dehydro-3-deoxy-D-galactonate 6-phosphate + ADP + H+ | cytosol | 2.7.1.58 | ECP03022936_RS04960 | -
DDPGALA: 2-dehydro-3-deoxy-6-phosphogalactonate aldolase | 2-Dehydro-3-deoxy-D-galactonate 6-phosphate ⇌ Glyceraldehyde 3-phosphate + Pyruvate | cytosol | 4.1.2.21 | ECP03022936_RS04965 | -
TGBPA: Tagatose-bisphosphate aldolase | D-Tagatose 1,6-biphosphate ⇌ Dihydroxyacetone phosphate + Glyceraldehyde 3-phosphate | cytosol | 4.1.2.40 | ECP03022936_RS07465 | -
GLTPD: Galactitol-1-phosphate dehydrogenase | Galactitol 1-phosphate + NAD+ ⇌ H+ + NADH + D-Tagatose 6-phosphate | cytosol | 1.1.1.251 | ECP03022936_RS12935 | -
LACZ: b-galactosidase | H2O + Lactose → D-Galactose + D-glucose | cytosol | 3.2.1.23 | ECP03022936_RS22005 | -
GALK: Galactokinase | ATP + D-Galactose → ADP + D-galactopyranose 1-phosphate + H+ | cytosol | 2.7.1.6 | ECP03022936_RS20130 | -
GALT: Galactose-1-Phosphate Uridylyltransferase | D-galactopyranose 1-phosphate + H+ + UTP ⇌ Diphosphate + UDP-D-galactose(2-) | cytosol | 2.7.7.10, 2.7.7.64 | ECP03022936_RS20125 | -
UDPG4E: UDPglucose 4-Epimerase | UDPglucose ⇌ UDP-D-galactose(2-) | cytosol | 5.1.3.2 | ECP03022936_RS20120 | -
UGLT: UDPglucose-Hexose-1-Phosphate Uridylyltransferase | D-galactopyranose 1-phosphate + UDPglucose ⇌ D-Glucose 1-phosphate + UDP-D-galactose(2-) | cytosol | 2.7.7.12 | - | -
GALU: UTP-Glucose-1-Phosphate Uridylyltransferase | D-Glucose 1-phosphate + H+ + UTP ⇌ Diphosphate + UDPglucose | cytosol | 2.7.7.9 | ECP03022936_RS13165 or ECP03022936_RS17125 | -

Genes: ECP03022936_RS04960, ECP03022936_RS04965, ECP03022936_RS04970, ECP03022936_RS20130, ECP03022936_RS20125, ECP03022936_RS13165, ECP03022936_RS17125, ECP03022936_RS12935, ECP03022936_RS22005, ECP03022936_RS07465, ECP03022936_RS20120